Arabidopsis (sysbiolux/ISB705MetabolicNetworkModeling): Lipopolysaccharide biosynthesis
Organism: Arabidopsis thaliana
6 reactions and 3 genes.
The model file names no subsystems; reactions are grouped by the subsystem or pathway that their identifiers have in BiGG, VMH, KEGG or MetaCyc, so a group may be only a fragment of its pathway.

reaction | equation | compartment | EC | gene rule | PMID
R03254_c: 2-dehydro-3-deoxyphosphooctonate aldolase, putative / phospho-2-dehydro-3-deoxyoctonate aldolase, putative / 3-deoxy-D-manno-octulosonic acid 8-phosphate synthetase, putative | D-Arabinose 5-phosphate + H2O_x + Phosphoenolpyruvate_p => 3-Deoxy-D-manno-octulosonate 8-phosphate + Orthophosphate_p | several | - | ATKDSA2 [AT1G16340] | -
R03350_c: 3-deoxy-manno-octulosonate-8-phosphatase | 3-Deoxy-D-manno-octulosonate 8-phosphate + H2O_x => 3-Deoxy-D-manno-octulosonate + Orthophosphate_p | several | - | - | -
R03351_c: cytidylyltransferase family | 3-Deoxy-D-manno-octulosonate + CTP_c => CMP-3-deoxy-D-manno-octulosonate + Pyrophosphate_x | several | - | CKS [AT1G53000] | -
R04658_c: 3-deoxy-D-manno-octulosonic acid transferase - related | 2,3,2'3'-Tetrakis(3-hydroxytetradecanoyl)-D-glucosaminyl-1,6-beta-D-glucosamine 1,4'-bisphosphate + CMP-3-deoxy-D-manno-octulosonate => 3-Deoxy-D-manno-octulosonyl-lipid IV(A) + CMP | several | - | KDTA [AT5G03770] | -
R05074_c: 3-deoxy-D-manno-octulosonic acid transferase - related | 3-Deoxy-D-manno-octulosonyl-lipid IV(A) + CMP-3-deoxy-D-manno-octulosonate => CMP + Di[3-deoxy-D-manno-octulosonyl]-lipid IV(A) | several | - | KDTA [AT5G03770] | -
R04567_c: bacterial transferase hexapeptide repeat-containing protein | (3R)-3-Hydroxytetradecanoyl-[acyl-carrier protein] + UDP-N-acetyl-D-glucosamine => UDP-3-O-(3-hydroxytetradecanoyl)-N-acetylglucosamine | several | - | - | -

Genes: ATKDSA2, CKS, KDTA